One subsystem of Burkholderia.gladioli_9_model (LanCong07/maize), a genome-scale metabolic model of Burkholderia gladioli: 9 reactions and 1 gene.
The model file names no subsystems; reactions are grouped by the subsystem or pathway that their identifiers have in BiGG, VMH, KEGG or MetaCyc, so a group may be only a fragment of its pathway.

1. TNT nitroreductase 4 Hydroxylamino 2 6 dinitrotoluene
   H+ + 2 NADH + 2 4 6 Trinitrotoluene => 4 Hydroxylamino 2 6 dinitrotoluene + H2O + 2 NAD+  (cytosol)

2. 2 4 6 dinitrotoluene meisenheimer dihydrideTNT derived hydroxylamines condensation
   4 Hydroxylamino 2 6 dinitrotoluene + 2 4 6 trinitrotoluene Meisenheimer dihydride complex => N N bis 3 5 dinitrotolyl amine + H2O + Nitrite  (cytosol)
   Genes: none (spontaneous)

3. N N bis 3 5 dinitrotolyl  amine extrusion pump
   N N bis 3 5 dinitrotolyl amine [cytosol] + H+ [periplasm] => N N bis 3 5 dinitrotolyl amine [extracellular space] + H+ [cytosol]
   Genes: bin1_fa_37

4. TNT nitroreductase 2 Hydroxylamino 4 6 dinitrotoluene
   H+ + 2 NADH + 2 4 6 Trinitrotoluene => 2 Hydroxylamino 4 6 dinitrotoluene + H2O + 2 NAD+  (cytosol)

5. 2 4 6 dinitrotoluene meisenheimer dihydrideTNT derived hydroxylamines condensation
   2 Hydroxylamino 4 6 dinitrotoluene + 2 4 6 trinitrotoluene Meisenheimer dihydride complex => N 2 methyl 3 5 dinitrophenyl 4 methyl 3 5 dinitroaniline + H2O + Nitrite  (cytosol)
   Genes: none (spontaneous)

6. N  2 methyl 3 5 dinitrophenyl  4 methyl 3 5 dinitroaniline extrusion pump
   N 2 methyl 3 5 dinitrophenyl 4 methyl 3 5 dinitroaniline [cytosol] + H+ [periplasm] => N 2 methyl 3 5 dinitrophenyl 4 methyl 3 5 dinitroaniline [extracellular space] + H+ [cytosol]
   Genes: bin1_fa_37

7. TNT nitroreductase Meisenheimer monohydride complex forming
   H+ + NADPH + 2 2 4 6 Trinitrotoluene => NADP+ + 2 2 4 6 Trinitrotoluene Meisenheimer monohydride complex  (cytosol)

8. TNT nitroreductase Meisenheimer dihydride complex forming
   H+ + NADPH + 2 2 4 6 Trinitrotoluene Meisenheimer monohydride complex => NADP+ + 2 2 4 6 trinitrotoluene Meisenheimer dihydride complex  (cytosol)

9. 2 4 6 trinitrotoluene extrusion pump
   H+ [periplasm] + 2 4 6 Trinitrotoluene [cytosol] => H+ [cytosol] + 2 4 6 Trinitrotoluene [extracellular space]
   Genes: bin1_fa_37

Subsystem: Xenobiotic tolerance